Lactobacillus crispatus strain JCM 5810 (Tjmoutinho/Lactobacillus): Porphyrin and chlorophyll metabolism
Organism: Lactobacillus crispatus
24 reactions and 1 gene.
The model file names no subsystems; reactions are grouped by the subsystem or pathway that their identifiers have in BiGG, VMH, KEGG or MetaCyc, so a group may be only a fragment of its pathway.

1. L-Glutamate:tRNA(Glu) ligase (AMP-forming) (rxn06937_c), EC 6.1.1.17, 6.1.1.24
   ATP + L-Glutamate + tRNA-Glu => PPi + AMP + H+ + L-Glutamyl-tRNA-Glu  (cytosol)
   Genes: 47770__SBML_DOT%SBML_DOT__peg_._264

2. sirohydrochlorin cobalt-lyase (rxn04045_c), EC 4.99.1.3
   2 H+ + Cobalt-precorrin 2 => Co2+ + Sirohydrochlorin  (cytosol)

3. S-Adenosyl-L-methionine:uroporphyrin-III C-methyltransferase (rxn02056_c), EC 4.99.1.4
   Sirohydrochlorin + Fe2+ => 2 H+ + Siroheme  (cytosol)

4. precorrin-6A reductase (rxn04050_c), EC 1.3.1.54
   NADP + Cobalt-precorrin 6B => NADPH + H+ + Cobalt-precorrin 6  (cytosol)

5. Nicotinate-nucleotide:dimethylbenzimidazole phospho-D-ribosyltransferase (rxn02897_c), EC 2.4.2.21
   Nicotinate ribonucleotide + Dimethylbenzimidazole => H+ + Niacin + alpha-Ribazole 5'-phosphate  (cytosol)

6. alpha-ribazole 5-phosphate phosphatase (rxn03150_c), EC 3.1.3.73
   H2O + alpha-Ribazole 5'-phosphate => Phosphate + alpha-Ribazole  (cytosol)

7. Adenosylcobalamin 5'-phosphate synthase (rxn03538_c), EC 2.7.8.26
   alpha-Ribazole + Adenosylcobinamide-GDP => H+ + GMP + Calomide  (cytosol)

8. ATP:cobinamide Cobeta-adenosyltransferase (rxn05029_c), EC 2.5.1.17
   ATP + H+ + Cobinamide => Triphosphate + Adenosyl cobinamide  (cytosol)

9. ATP:cob(I)yrinic acid-a,c-diamide Cobeta-adenosyltransferase (rxn03535_c), EC 2.5.1.17
   Triphosphate + Adenosyl cobyrinate diamide => ATP + H+ + Cob(I)yrinate diamide  (cytosol)

10. adenosylcobyric acid:(R)-1-aminopropan-2-ol ligase (ADP-forming) (rxn05054_c), EC 6.3.1.10
   ADP + Phosphate + H+ + Adenosyl cobinamide => ATP + 1-Aminopropan-2-ol + Adenosylcobyric acid  (cytosol)

11. adenosylcobyric acid synthase (glutamine-hydrolysing) (rxn03540_c), EC 6.3.5.10
   4 ADP + 4 Phosphate + 4 L-Glutamate + 4 H+ + Adenosylcobyric acid => 4 H2O + 4 ATP + 4 L-Glutamine + Adenosyl cobyrinate diamide  (cytosol)

12. rxn04413 (rxn04413_c), EC 2.7.1.156
   GTP + Adenosyl cobinamide => GDP + H+ + Adenosyl cobinamide phosphate  (cytosol)

13. Adenosyl cobinamide phosphate guanyltransferase (rxn03537_c), EC 2.7.7.62
   GTP + Adenosyl cobinamide phosphate => PPi + H+ + Adenosylcobinamide-GDP  (cytosol)

14. protoheme ferro-lyase (protoporphyrin-forming) (rxn00224_c), EC 4.99.1.1
   Heme + 2 H+ => Protoporphyrin + Fe2+  (cytosol)

15. Protoporphyrinogen-IX:oxygen oxidoreductase (rxn02304_c), EC 1.3.3.4
   6 H2O + 2 Protoporphyrin => 3 O2 + 2 ProtoporphyrinogenIX  (cytosol)

16. Coproporphyrinogen:oxygen oxidoreductase(decarboxylating) (rxn02303_c), EC 1.3.3.3
   2 H2O + 2 CO2 + ProtoporphyrinogenIX => O2 + 2 H+ + CoproporphyrinogenIII  (cytosol)

17. Uroporphyrinogen-III carboxy-lyase (rxn02288_c), EC 4.1.1.37
   4 CO2 + CoproporphyrinogenIII => 4 H+ + UroporphyrinogenIII  (cytosol)

18. S-Adenosyl-L-methionine:uroporphyrin-III C-methyltransferase (rxn02287_c), EC 2.1.1.107
   2 S-Adenosyl-L-methionine + UroporphyrinogenIII => 2 S-Adenosyl-homocysteine + H+ + Precorrin 2  (cytosol)

19. cobalt-precorrin-4 methyltransferase (rxn04048_c), EC 2.1.1.133
   S-Adenosyl-homocysteine + H+ + Cobalt-precorrin 5 => S-Adenosyl-L-methionine + Cobalt-precorrin 4  (cytosol)

20. precorrin-3B C17-methyltransferase (rxn04047_c), EC 2.1.1.131
   S-Adenosyl-homocysteine + Cobalt-precorrin 4 => S-Adenosyl-L-methionine + Cobalt-precorrin 3  (cytosol)

21. S-Adenosyl-L-methionine:uroporphyrin-III C-methyltransferase (rxn02774_c), EC 1.3.1.76
   NAD + Precorrin 2 => NADH + 2 H+ + Sirohydrochlorin  (cytosol)

22. cobyrinate:L-glutamine amido-ligase (ADP-forming) (rxn06979_c), EC 6.3.5.11
   2 ADP + 2 Phosphate + 2 L-Glutamate + 2 H+ + Cob(II)yrinate diamide => 2 H2O + 2 ATP + 2 L-Glutamine + Cobyrinate  (cytosol)

23. precorrin-8X methylmutase (rxn04052_c), EC 5.4.1.2, 5.4.99.60
   Cobyrinate => 2 H+ + Cobalt-precorrin 8  (cytosol)

24. Fe(II):oxygen oxidoreductase (rxn00056_c), EC 1.16.3.1
   2 H2O + 4 fe3 => O2 + 4 H+ + 4 Fe2+  (cytosol)